blankName (saracardoso/Metabolic_Models): Beta oxidation of unsaturated fatty acids (n-7) (peroxisomal)
Organism: Homo sapiens
8 reactions and 9 genes.

1. MAR03356, EC 1.3.3.6
   (13Z)-eicosenoyl-CoA + O2 → H2O2 + trans,cis-2,13-eicosadienoyl-CoA  (peroxisome)
   Genes: ACOX3 or ACOX1

2. MAR03357, EC 4.2.1.17
   H2O + trans,cis-2,13-eicosadienoyl-CoA → 3(S)-hydroxy-13-cis-eicosenoyl-CoA  (peroxisome)
   Genes: HADHA and EHHADH and ECI1 and ECI2

3. MAR03358, EC 1.1.1.35, 1.1.1.211
   3(S)-hydroxy-13-cis-eicosenoyl-CoA + NAD+ → 3-oxo-13-cis-eicosenoyl-CoA + H+ + NADH  (peroxisome)
   Genes: ACAA1 and EHHADH and HSD17B4

4. MAR03359, EC 2.3.1.16
   3-oxo-13-cis-eicosenoyl-CoA + CoA → acetyl-CoA + cis-vaccenoyl-CoA  (peroxisome)
   Genes: ACAA1 and MYO5B

5. MAR03360, EC 1.3.3.6
   cis-vaccenoyl-CoA + O2 → H2O2 + trans,cis-octadeca-2,11-dienoyl-CoA  (peroxisome)
   Genes: ACOX3 or ACOX1

6. MAR03361, EC 4.2.1.17
   H2O + trans,cis-octadeca-2,11-dienoyl-CoA → (S)-3-hydroxy-11-cis-octadecenoyl-CoA  (peroxisome)
   Genes: HADHA and EHHADH and ECI1 and ECI2

7. MAR03362, EC 1.1.1.35, 1.1.1.211
   (S)-3-hydroxy-11-cis-octadecenoyl-CoA + NAD+ → 3-oxo-11-cis-octadecenoyl-CoA + H+ + NADH  (peroxisome)
   Genes: ACAA1 and EHHADH and HSD17B4

8. MAR03363, EC 2.3.1.16
   3-oxo-11-cis-octadecenoyl-CoA + CoA → acetyl-CoA + palmitoleoyl-CoA  (peroxisome)
   Genes: ACAA1 and MYO5B